tRNA charging in an organism or community that the file does not name
Subsystem of GintestinalisAssemblageBGS_B (maureencarey/paradigm), a genome-scale metabolic model of an organism or community that the file does not name. It holds 20 reactions and 21 genes.
The model file names no subsystems; reactions are grouped by the subsystem or pathway that their identifiers have in BiGG, VMH, KEGG or MetaCyc, so a group may be only a fragment of its pathway.

- L-Alanine + ATP + TRNA(Ala) => L-Alanyl-tRNA(Ala) + AMP + Diphosphate in the cytosol. Alanyl-tRNA synthetase (EC 6.1.1.7), encoded by GSB_96460-t26_1-p1.
- L-Arginine + ATP + TRNA(Arg) => AMP + L-Arginyl-tRNA(Arg) + Diphosphate in the cytosol. Arginyl-tRNA synthetase (EC 6.1.1.19), encoded by GSB_10521-t26_1-p1.
- L-Aspartate + ATP + TRNA(Asp) => AMP + L-Aspartyl-tRNA(Asp) + Diphosphate in the cytosol. Aspartyl-tRNA synthetase (EC 6.1.1.12, 6.1.1.23), encoded by GSB_10870-t26_1-p1.
- ATP + L-Lysine + TRNA(Lys) => AMP + L-Lysine-tRNA (Lys) + Diphosphate in the cytosol. Lysyl-tRNA synthetase (EC 6.1.1.6), encoded by GSB_16766-t26_1-p1.
- ATP + TRNA(Val) + L-Valine => AMP + Diphosphate + L-Valyl-tRNA(Val) in the cytosol. Valyl-tRNA synthetase (EC 6.1.1.9), encoded by GSB_35428-t26_1-p1 or GSB_8621-t26_1-p1.
- ATP + L-Phenylalanine + TRNA(Phe) => AMP + L-Phenylalanyl-tRNA(Phe) + Diphosphate in the cytosol. Phenylalanyl-tRNA synthetase (EC 6.1.1.20), encoded by (GSB_12162-t26_1-p1 and GSB_16760-t26_1-p1) or GSB_12162-t26_1-p1.
- ATP + L-Cysteine + TRNA(Cys) => AMP + L-Cysteinyl-tRNA(Cys) + Diphosphate in the cytosol. Cysteinyl-tRNA synthetase (EC 6.1.1.15, 6.1.1.16), encoded by GSB_5867-t26_1-p1.
- ATP + L-Leucine + TRNA(Leu) => AMP + L-Leucyl-tRNA(Leu) + Diphosphate in the cytosol. Leucyl-tRNA synthetase (EC 6.1.1.4), encoded by GSB_8621-t26_1-p1.
- ATP + L-Methionine + TRNA(Met) => AMP + L-Methionyl-tRNA (Met) + Diphosphate in the cytosol. Methionyl-tRNA synthetase (EC 6.1.1.10), encoded by GSB_22204-t26_1-p1 or GSB_8621-t26_1-p1.
- ATP + L-Threonine + TRNA(Thr) => AMP + Diphosphate + L-Threonyl-tRNA(Thr) in the cytosol. Threonyl-tRNA synthetase (EC 6.1.1.3), encoded by GSB_13998-t26_1-p1 or GSB_15983-t26_1-p1.
- ATP + TRNA(Trp) + L-Tryptophan => AMP + Diphosphate + L-Tryptophanyl-tRNA(Trp) in the cytosol. Tryptophanyl-tRNA synthetase (EC 6.1.1.2), encoded by GSB_3032-t26_1-p1.
- L-Asparagine + ATP + TRNA Asn C10H17O10PR2 => AMP + L-Asparaginyl-tRNA(Asn) + Diphosphate in the cytosol. Asparaginyl-tRNA synthetase (EC 6.1.1.22), encoded by GSB_10870-t26_1-p1 or GSB_14375-t26_1-p1.
- ATP + L-Glutamine + TRNA(Gln) => AMP + L-Glutaminyl-tRNA(Gln) + Diphosphate in the cytosol. Glutaminyl-tRNA synthetase (EC 6.1.1.18), encoded by GSB_86681-t26_1-p1 or GSB_9348-t26_1-p1.
- ATP + Glycine + TRNA(Gly) => AMP + Glycyl-tRNA(Gly) + Diphosphate in the cytosol. Glycyl-tRNA synthetase (EC 6.1.1.14), encoded by GSB_9011-t26_1-p1.
- ATP + L-Histidine + TRNA(His) => AMP + L-Histidyl-tRNA(His) + Diphosphate in the cytosol. Histidyl-tRNA synthetase (EC 6.1.1.21), encoded by GSB_152605-t26_1-p1.
- ATP + L-Isoleucine + TRNA(Ile) => AMP + L-Isoleucyl-tRNA(Ile) + Diphosphate in the cytosol. Isoleucyl-tRNA synthetase (EC 6.1.1.5), encoded by GSB_104173-t26_1-p1.
- ATP + L-Proline + TRNA(Pro) => AMP + Diphosphate + L-Prolyl-tRNA(Pro) in the cytosol. Prolyl-tRNA synthetase (EC 6.1.1.15), encoded by GSB_15983-t26_1-p1.
- ATP + L-Serine + TRNA(Ser) => AMP + Diphosphate + L-Seryl-tRNA(Ser) in the cytosol. Seryl-tRNA synthetase (EC 6.1.1.11), encoded by GSB_101501-t26_1-p1.
- ATP + TRNA(Tyr) + L-Tyrosine => AMP + Diphosphate + L-Tyrosyl-tRNA(Tyr) in the cytosol. Tyrosyl-tRNA synthetase (EC 6.1.1.1), encoded by GSB_16612-t26_1-p1 or GSB_3032-t26_1-p1.
- ATP + L-Serine + TRNA(SeCys) => AMP + Diphosphate + L-Seryl-tRNA(Sec) in the cytosol. Seryl-tRNA synthetase (selenocystein) (EC 6.1.1.11), no gene assigned.